Exopolysaccharide biosynthesis - Shewanella sp. YLB-09
KEGG pathway shey00543
Organism: Shewanella sp. YLB-09 (Prokaryotes > Bacteria > other Gammaproteobacteria > Shewanella)
Derived from the reference map by orthology, which does not show that the pathway is active here.
Only part of this genome's gene assignments is listed here.
Class: Metabolism > Glycan biosynthesis and metabolism

Extracellular polysaccharides or exopolysaccharides (EPS) are diverse macromolecules synthesized by microorganisms and secreted into the surrounding environment. Major parts of biofilms for bacterial communities are formed by exopolysaccharides, such as colonic acid, alginate, Psl polysaccharide, poly-N-acetyl-glucosamine and vibrio polysaccharide. Other examples of EPSs include amylovoran and stewartan in plant-pathogenic bacteria, as well as industrially used xanthan.

Genes:
cysE (FS418_16770): serine O-acetyltransferase [K00640; EC 2.3.1.30]
